# Metabolic pathways - Skermanella mucosa (part 2 of 10)
KEGG pathway smuc01100
Organism: Skermanella mucosa (Prokaryotes > Bacteria > Alphaproteobacteria > Skermanella)
Genes are placed on KEGG's reference pathway by orthology. The organism may not use every step.

Heme biosynthesis, plants and bacteria, glutamate => heme (module M00121, complete in this genome)
(1) L-Glutamate <=> L-Glutamyl-tRNA(Glu). tRNA(Glu) + L-Glutamate + ATP <=> L-Glutamyl-tRNA(Glu) + Diphosphate + AMP (R05578, EC 6.1.1.17). Catalysed by glutamyl-tRNA synthetase: gltX (JL100_012950), gltX (JL100_014435).
(2) L-Glutamyl-tRNA(Glu) <=> (S)-4-Amino-5-oxopentanoate. L-Glutamyl-tRNA(Glu) + NADPH + H+ <=> (S)-4-Amino-5-oxopentanoate + tRNA(Glu) + NADP+ (R04109, EC 1.2.1.70). Catalysed by glutamyl-tRNA reductase: hemA (JL100_021850).
(3) (S)-4-Amino-5-oxopentanoate <=> 5-Aminolevulinate. 5-Aminolevulinate <=> (S)-4-Amino-5-oxopentanoate (R02272, EC 5.4.3.8). Catalysed by glutamate-1-semialdehyde 2,1-aminomutase: JL100_036075.
(4) 5-Aminolevulinate <=> Porphobilinogen. 2 5-Aminolevulinate <=> Porphobilinogen + 2 H2O (R00036, EC 4.2.1.24). Catalysed by porphobilinogen synthase: hemB (JL100_025700).
(5) Porphobilinogen <=> Hydroxymethylbilane. 4 Porphobilinogen + H2O <=> Hydroxymethylbilane + 4 Ammonia (R00084, EC 2.5.1.61). Catalysed by hydroxymethylbilane synthase: hemC (JL100_029380).
(6) Hydroxymethylbilane <=> Uroporphyrinogen III. Hydroxymethylbilane <=> Uroporphyrinogen III + H2O (R03165, EC 4.2.1.75). Catalysed by uroporphyrinogen-III synthase: JL100_029385.
(7) Uroporphyrinogen III <=> Coproporphyrinogen III. Uroporphyrinogen III <=> Coproporphyrinogen III + 4 CO2 (R03197, EC 4.1.1.37). Catalysed by uroporphyrinogen decarboxylase: hemE (JL100_028880).
(8) Coproporphyrinogen III <=> Protoporphyrinogen IX. Coproporphyrinogen III + Oxygen <=> Protoporphyrinogen IX + 2 CO2 + 2 H2O (R03220, EC 1.3.3.3). Catalysed by coproporphyrinogen III oxidase: hemF (JL100_004395). Alternatively: Coproporphyrinogen III + 2 S-Adenosyl-L-methionine <=> Protoporphyrinogen IX + 2 CO2 + 2 L-Methionine + 2 5'-Deoxyadenosine (R06895, EC 1.3.98.3). Catalysed by oxygen-independent coproporphyrinogen III oxidase: hemN (JL100_016025).
(9) Protoporphyrinogen IX <=> Protoporphyrin. Protoporphyrinogen IX + 3 Acceptor <=> Protoporphyrin + 3 Reduced acceptor (R12605, EC 1.3.99.-). Catalysed by protoporphyrinogen IX oxidase: JL100_009090, hemJ (JL100_028870).
(10) Protoporphyrin <=> Heme. Protoporphyrin + Fe2+ <=> Heme + 2 H+ (R00310, EC 4.98.1.1). Catalysed by protoporphyrin/coproporphyrin ferrochelatase: hemH (JL100_028875).

Histidine biosynthesis, PRPP => histidine (module M00026, complete in this genome)
(1) 5-Phospho-alpha-D-ribose 1-diphosphate <=> 1-(5-Phospho-D-ribosyl)-ATP. 1-(5-Phospho-D-ribosyl)-ATP + Diphosphate <=> ATP + 5-Phospho-alpha-D-ribose 1-diphosphate (R01071, EC 2.4.2.17). Catalysed by ATP phosphoribosyltransferase: hisG (JL100_005205); ATP phosphoribosyltransferase regulatory subunit: JL100_005920.
(2) 1-(5-Phospho-D-ribosyl)-ATP <=> Phosphoribosyl-AMP. 1-(5-Phospho-D-ribosyl)-ATP + H2O <=> Phosphoribosyl-AMP + Diphosphate (R04035, EC 3.6.1.31). Catalysed by phosphoribosyl-ATP pyrophosphohydrolase: hisE (JL100_017410), JL100_028965.
(3) Phosphoribosyl-AMP <=> 5-(5-Phospho-D-ribosylaminoformimino)-1-(5-phosphoribosyl)-imidazole-4-carboxamide. Phosphoribosyl-AMP + H2O <=> 5-(5-Phospho-D-ribosylaminoformimino)-1-(5-phosphoribosyl)-imidazole-4-carboxamide (R04037, EC 3.5.4.19). Catalysed by phosphoribosyl-AMP cyclohydrolase: hisI (JL100_019250).
(4) 5-(5-Phospho-D-ribosylaminoformimino)-1-(5-phosphoribosyl)-imidazole-4-carboxamide <=> N-(5'-Phospho-D-1'-ribulosylformimino)-5-amino-1-(5''-phospho-D-ribosyl)-4-imidazolecarboxamide (R04640, EC 5.3.1.16). Catalysed by phosphoribosylformimino-5-aminoimidazole carboxamide ribotide isomerase: hisA (JL100_028955).
(5) N-(5'-Phospho-D-1'-ribulosylformimino)-5-amino-1-(5''-phospho-D-ribosyl)-4-imidazolecarboxamide <=> D-erythro-1-(Imidazol-4-yl)glycerol 3-phosphate. N-(5'-Phospho-D-1'-ribulosylformimino)-5-amino-1-(5''-phospho-D-ribosyl)-4-imidazolecarboxamide + L-Glutamine <=> D-erythro-1-(Imidazol-4-yl)glycerol 3-phosphate + 1-(5'-Phosphoribosyl)-5-amino-4-imidazolecarboxamide + L-Glutamate (R04558, EC 4.3.2.10). Catalysed by imidazole glycerol-phosphate synthase subunit HisF: hisF (JL100_028960); imidazole glycerol-phosphate synthase subunit HisH: hisH (JL100_028945).
(6) D-erythro-1-(Imidazol-4-yl)glycerol 3-phosphate <=> 3-(Imidazol-4-yl)-2-oxopropyl phosphate. D-erythro-1-(Imidazol-4-yl)glycerol 3-phosphate <=> 3-(Imidazol-4-yl)-2-oxopropyl phosphate + H2O (R03457, EC 4.2.1.19). Catalysed by imidazoleglycerol-phosphate dehydratase: hisB (JL100_028940).
(7) 3-(Imidazol-4-yl)-2-oxopropyl phosphate <=> L-Histidinol phosphate. L-Histidinol phosphate + 2-Oxoglutarate <=> 3-(Imidazol-4-yl)-2-oxopropyl phosphate + L-Glutamate (R03243, EC 2.6.1.9). Catalysed by histidinol-phosphate aminotransferase: hisC (JL100_012410), hisC (JL100_016755).
(8) L-Histidinol phosphate <=> L-Histidinol. L-Histidinol phosphate + H2O <=> L-Histidinol + Orthophosphate (R03013, EC 3.1.3.15). Catalysed by histidinol-phosphatase: hisN (JL100_024920).
(9) L-Histidinol <=> L-Histidinal. L-Histidinol + NAD+ <=> L-Histidinal + NADH + H+ (R03012, EC 1.1.1.23). Catalysed by histidinol dehydrogenase: hisD (JL100_005210).
(10) L-Histidinal <=> L-Histidine. L-Histidinal + H2O + NAD+ <=> L-Histidine + NADH + H+ (R01163, EC 1.1.1.23). Catalysed by histidinol dehydrogenase: hisD.

Glycolysis (Embden-Meyerhof pathway), glucose => pyruvate (module M00001, complete in this genome)
(1) alpha-D-Glucose <=> alpha-D-Glucose 6-phosphate. ATP + alpha-D-Glucose <=> ADP + alpha-D-Glucose 6-phosphate (R01786, EC 2.7.1.2). Catalysed by glucokinase: JL100_022685.
(2) alpha-D-Glucose 6-phosphate <=> D-Fructose 6-phosphate (R13199, EC 5.3.1.9). Catalysed by glucose-6-phosphate isomerase: pgi (JL100_005765).
(3) D-Fructose 6-phosphate <=> D-Fructose 1,6-bisphosphate. ATP + D-Fructose 6-phosphate <=> ADP + D-Fructose 1,6-bisphosphate (R00756, EC 2.7.1.11). Catalysed by 6-phosphofructokinase 2: JL100_022210; ATP-dependent phosphofructokinase / diphosphate-dependent phosphofructokinase: JL100_020570.
(4) D-Fructose 1,6-bisphosphate <=> Glycerone phosphate + D-Glyceraldehyde 3-phosphate. Reaction R01068 (fba, JL100_020840), as in step 5 of module M00165.
(5) Glycerone phosphate <=> D-Glyceraldehyde 3-phosphate. Reaction R01015 (tpiA), as in step 4 of module M00165.
(6) D-Glyceraldehyde 3-phosphate <=> 3-Phospho-D-glyceroyl phosphate. Reaction R01061 (gap), as in step 3 of module M00165.
(7) 3-Phospho-D-glyceroyl phosphate <=> 3-Phospho-D-glycerate. Reaction R01512 (JL100_023640), as in step 2 of module M00165.
(8) 3-Phospho-D-glycerate <=> 2-Phospho-D-glycerate. 2-Phospho-D-glycerate <=> 3-Phospho-D-glycerate (R01518, EC 5.4.2.11, 5.4.2.12). Catalysed by 2,3-bisphosphoglycerate-dependent phosphoglycerate mutase: JL100_028850; 2,3-bisphosphoglycerate-independent phosphoglycerate mutase: gpmI (JL100_023125); 2,3-bisphosphoglycerate-dependent phosphoglycerate mutase: JL100_028600.
(9) 2-Phospho-D-glycerate <=> Phosphoenolpyruvate. 2-Phospho-D-glycerate <=> Phosphoenolpyruvate + H2O (R00658, EC 4.2.1.11). Catalysed by enolase 1/2/3: eno (JL100_012285), eno (JL100_018550).
(10) Phosphoenolpyruvate <=> Pyruvate. ATP + Pyruvate <=> ADP + Phosphoenolpyruvate (R00200, EC 2.7.1.40). Catalysed by pyruvate kinase: pyk (JL100_023350), JL100_033430, pyk (JL100_033470).

Lysine biosynthesis, succinyl-DAP pathway, aspartate => lysine (module M00016, complete in this genome)
(1) L-Aspartate <=> 4-Phospho-L-aspartate. ATP + L-Aspartate <=> ADP + 4-Phospho-L-aspartate (R00480, EC 2.7.2.4). Catalysed by aspartate kinase: JL100_021875.
(2) 4-Phospho-L-aspartate <=> L-Aspartate 4-semialdehyde. L-Aspartate 4-semialdehyde + Orthophosphate + NADP+ <=> 4-Phospho-L-aspartate + NADPH + H+ (R02291, EC 1.2.1.11). Catalysed by aspartate-semialdehyde dehydrogenase: JL100_004070, JL100_025925.
(3) L-Aspartate 4-semialdehyde <=> (2S,4S)-4-Hydroxy-2,3,4,5-tetrahydrodipicolinate. L-Aspartate 4-semialdehyde + Pyruvate <=> (2S,4S)-4-Hydroxy-2,3,4,5-tetrahydrodipicolinate + H2O (R10147, EC 4.3.3.7). Catalysed by 4-hydroxy-tetrahydrodipicolinate synthase: JL100_009915, dapA (JL100_011575), JL100_018315, JL100_030875.
(4) (2S,4S)-4-Hydroxy-2,3,4,5-tetrahydrodipicolinate <=> 2,3,4,5-Tetrahydrodipicolinate. 2,3,4,5-Tetrahydrodipicolinate + NAD+ + H2O <=> (2S,4S)-4-Hydroxy-2,3,4,5-tetrahydrodipicolinate + NADH + H+ (R04198, EC 1.17.1.8). Catalysed by 4-hydroxy-tetrahydrodipicolinate reductase: dapB (JL100_004840). Alternatively: 2,3,4,5-Tetrahydrodipicolinate + NADP+ + H2O <=> (2S,4S)-4-Hydroxy-2,3,4,5-tetrahydrodipicolinate + NADPH + H+ (R04199, EC 1.17.1.8). Catalysed by 4-hydroxy-tetrahydrodipicolinate reductase: dapB.
(5) 2,3,4,5-Tetrahydrodipicolinate <=> N-Succinyl-2-L-amino-6-oxoheptanedioate. Succinyl-CoA + 2,3,4,5-Tetrahydrodipicolinate + H2O <=> CoA + N-Succinyl-2-L-amino-6-oxoheptanedioate (R04365, EC 2.3.1.117). Catalysed by 2,3,4,5-tetrahydropyridine-2,6-dicarboxylate N-succinyltransferase: dapD (JL100_023735).
(6) N-Succinyl-2-L-amino-6-oxoheptanedioate <=> N-Succinyl-LL-2,6-diaminoheptanedioate. N-Succinyl-LL-2,6-diaminoheptanedioate + 2-Oxoglutarate <=> N-Succinyl-2-L-amino-6-oxoheptanedioate + L-Glutamate (R04475, EC 2.6.1.17). Catalysed by acetylornithine/N-succinyldiaminopimelate aminotransferase: JL100_023500; N-succinyldiaminopimelate aminotransferase: JL100_003435.
(7) N-Succinyl-LL-2,6-diaminoheptanedioate <=> LL-2,6-Diaminoheptanedioate. N-Succinyl-LL-2,6-diaminoheptanedioate + H2O <=> Succinate + LL-2,6-Diaminoheptanedioate (R02734, EC 3.5.1.18). Catalysed by succinyl-diaminopimelate desuccinylase: dapE (JL100_023740).
(8) LL-2,6-Diaminoheptanedioate <=> meso-2,6-Diaminoheptanedioate (R02735, EC 5.1.1.7). Catalysed by diaminopimelate epimerase: dapF (JL100_008025).
(9) meso-2,6-Diaminoheptanedioate <=> L-Lysine. meso-2,6-Diaminoheptanedioate <=> L-Lysine + CO2 (R00451, EC 4.1.1.20). Catalysed by diaminopimelate decarboxylase: lysA (JL100_016645).

Cobalamin biosynthesis, cobyrinate a,c-diamide => cobalamin (module M00122, complete in this genome)
(1) Cob(II)yrinate a,c diamide <=> Adenosyl cobyrinate a,c diamide. 2 ATP + 2 Cob(II)yrinate a,c diamide + [Reduced NADPH---hemoprotein reductase] <=> 2 Triphosphate + 2 Adenosyl cobyrinate a,c diamide + [Oxidized NADPH---hemoprotein reductase] (R12184, EC 2.5.1.17). Catalysed by cob(I)alamin adenosyltransferase: JL100_016590; cob(I)alamin adenosyltransferase: cobO (JL100_011030).
(2) Adenosyl cobyrinate a,c diamide <=> Adenosyl cobyrinate hexaamide. Adenosyl cobyrinate a,c diamide + 4 L-Glutamine + 4 ATP + 4 H2O <=> Adenosyl cobyrinate hexaamide + 4 L-Glutamate + 4 Orthophosphate + 4 ADP (R05225, EC 6.3.5.10). Catalysed by adenosylcobyric acid synthase: JL100_011035.
(3) Adenosyl cobyrinate hexaamide <=> Adenosyl cobinamide. ATP + Adenosyl cobyrinate hexaamide + (R)-1-Aminopropan-2-ol <=> ADP + Orthophosphate + Adenosyl cobinamide (R07302, EC 6.3.1.10). Catalysed by cobalamin biosynthesis protein CobC: cobD (JL100_011100); adenosylcobinamide-phosphate synthase: JL100_002950, cbiB (JL100_011040).
(4) Adenosyl cobinamide <=> Adenosyl cobinamide phosphate. Adenosyl cobinamide + ATP <=> Adenosyl cobinamide phosphate + ADP (R05221, EC 2.7.1.156). Catalysed by adenosylcobinamide kinase / adenosylcobinamide-phosphate guanylyltransferase: cobU (JL100_011015). Alternatively: Adenosyl cobinamide + GTP <=> Adenosyl cobinamide phosphate + GDP (R06558, EC 2.7.1.156). Catalysed by adenosylcobinamide kinase / adenosylcobinamide-phosphate guanylyltransferase: cobU.
  Alternative to steps 3-4: Adenosyl cobyrinate hexaamide <=> Adenosyl cobinamide phosphate. Adenosyl cobyrinate hexaamide + D-1-Aminopropan-2-ol O-phosphate + ATP <=> Adenosyl cobinamide phosphate + ADP + Orthophosphate (R06529, EC 6.3.1.10). Catalysed by cobalamin biosynthesis protein CobC: cobD; adenosylcobinamide-phosphate synthase: JL100_002950, cbiB.
(5) Adenosyl cobinamide phosphate <=> Adenosine-GDP-cobinamide. Adenosyl cobinamide phosphate + GTP <=> Adenosine-GDP-cobinamide + Diphosphate (R05222, EC 2.7.7.62). Catalysed by adenosylcobinamide kinase / adenosylcobinamide-phosphate guanylyltransferase: cobU.
(6) New starting compound: Dimethylbenzimidazole <=> N1-(5-Phospho-alpha-D-ribosyl)-5,6-dimethylbenzimidazole. Nicotinate D-ribonucleotide + Dimethylbenzimidazole <=> Nicotinate + N1-(5-Phospho-alpha-D-ribosyl)-5,6-dimethylbenzimidazole + H+ (R04148, EC 2.4.2.21). Catalysed by nicotinate-nucleotide--dimethylbenzimidazole phosphoribosyltransferase: cobT (JL100_002965).
(7) N1-(5-Phospho-alpha-D-ribosyl)-5,6-dimethylbenzimidazole <=> alpha-Ribazole. N1-(5-Phospho-alpha-D-ribosyl)-5,6-dimethylbenzimidazole + H2O <=> alpha-Ribazole + Orthophosphate (R04594, EC 3.1.3.73). Catalysed by alpha-ribazole phosphatase: JL100_002955.
(8) Adenosine-GDP-cobinamide + alpha-Ribazole <=> Cobamide coenzyme. Cobamide coenzyme + GMP <=> Adenosine-GDP-cobinamide + alpha-Ribazole (R05223, EC 2.7.8.26). Catalysed by adenosylcobinamide-GDP ribazoletransferase: cobS (JL100_002960).

Methionine biosynthesis, aspartate => homoserine => methionine (module M00017, complete in this genome)
(1) L-Aspartate <=> 4-Phospho-L-aspartate. Reaction R00480 (JL100_021875), as in step 1 of module M00016.
(2) 4-Phospho-L-aspartate <=> L-Aspartate 4-semialdehyde. Reaction R02291 (JL100_004070, JL100_025925), as in step 2 of module M00016.
(3) L-Aspartate 4-semialdehyde <=> L-Homoserine. L-Homoserine + NAD+ <=> L-Aspartate 4-semialdehyde + NADH + H+ (R01773, EC 1.1.1.3). Catalysed by homoserine dehydrogenase: JL100_010035. Alternatively: L-Homoserine + NADP+ <=> L-Aspartate 4-semialdehyde + NADPH + H+ (R01775, EC 1.1.1.3). Catalysed by homoserine dehydrogenase: JL100_010035.
(4) L-Homoserine <=> O-Succinyl-L-homoserine. Succinyl-CoA + L-Homoserine <=> CoA + O-Succinyl-L-homoserine (R01777, EC 2.3.1.46). Catalysed by homoserine O-acetyltransferase/O-succinyltransferase: JL100_012575, JL100_016765, JL100_030805.
(5) O-Succinyl-L-homoserine <=> L-Cystathionine. O-Succinyl-L-homoserine + L-Cysteine <=> L-Cystathionine + Succinate (R03260, EC 2.5.1.48). Catalysed by cystathionine gamma-synthase: JL100_013640.
(6) From the product of step 3: L-Homoserine <=> O-Phospho-L-homoserine. ATP + L-Homoserine <=> ADP + O-Phospho-L-homoserine (R01771, EC 2.7.1.39). Catalysed by homoserine kinase type II: JL100_026500.
(7) O-Phospho-L-homoserine <=> L-Cystathionine. Reaction R13363. No gene is listed for this step.
(8) L-Cystathionine <=> L-Homocysteine. L-Cystathionine + H2O <=> L-Homocysteine + Ammonia + Pyruvate (R01286, EC 4.4.1.13). Catalysed by cysteine-S-conjugate beta-lyase: metC (JL100_019245).
(9) L-Homocysteine <=> L-Methionine. 5-Methyltetrahydrofolate + L-Homocysteine <=> Tetrahydrofolate + L-Methionine (R00946, EC 2.1.1.13). Catalysed by 5-methyltetrahydrofolate--homocysteine methyltransferase: metH (JL100_005340).

Benzoate degradation, benzoate => catechol / methylbenzoate => methylcatechol (module M00551, complete in this genome)
(1) Benzoate <=> (1R,6S)-1,6-Dihydroxycyclohexa-2,4-diene-1-carboxylate. Benzoate + NADH + H+ + Oxygen <=> (1R,6S)-1,6-Dihydroxycyclohexa-2,4-diene-1-carboxylate + NAD+ (R05621, EC 1.14.12.10). Catalysed by benzoate/toluate 1,2-dioxygenase subunit alpha: benA (JL100_027650); benzoate/toluate 1,2-dioxygenase subunit beta: benB (JL100_027655); benzoate/toluate 1,2-dioxygenase reductase component: JL100_027660.
(2) (1R,6S)-1,6-Dihydroxycyclohexa-2,4-diene-1-carboxylate <=> Catechol. (1R,6S)-1,6-Dihydroxycyclohexa-2,4-diene-1-carboxylate + NAD+ <=> Catechol + NADH + CO2 + H+ (R00813, EC 1.3.1.25). Catalysed by dihydroxycyclohexadiene carboxylate dehydrogenase: JL100_027665.
(3) New starting compound: Toluate <=> cis-1,2-Dihydroxy-4-methylcyclohexa-3,5-diene-1-carboxylate. Toluate + Oxygen + NADH + H+ <=> cis-1,2-Dihydroxy-4-methylcyclohexa-3,5-diene-1-carboxylate + NAD+ (R05290, EC 1.14.12.-). Catalysed by benzoate/toluate 1,2-dioxygenase subunit alpha: benA; benzoate/toluate 1,2-dioxygenase subunit beta: benB; benzoate/toluate 1,2-dioxygenase reductase component: JL100_027660.
(4) cis-1,2-Dihydroxy-4-methylcyclohexa-3,5-diene-1-carboxylate <=> 4-Methylcatechol. cis-1,2-Dihydroxy-4-methylcyclohexa-3,5-diene-1-carboxylate + NAD+ <=> 4-Methylcatechol + CO2 + NADH + H+ (R05292, EC 1.3.1.67). Catalysed by dihydroxycyclohexadiene carboxylate dehydrogenase: JL100_027665.
(5) New starting compound: o-Toluate <=> 1,2-Dihydroxy-6-methylcyclohexa-3,5-dienecarboxylate. o-Toluate + Oxygen + NADH + H+ <=> 1,2-Dihydroxy-6-methylcyclohexa-3,5-dienecarboxylate + NAD+ (R05428, EC 1.14.12.-). Catalysed by benzoate/toluate 1,2-dioxygenase subunit alpha: benA; benzoate/toluate 1,2-dioxygenase subunit beta: benB; benzoate/toluate 1,2-dioxygenase reductase component: JL100_027660.
(6) 1,2-Dihydroxy-6-methylcyclohexa-3,5-dienecarboxylate <=> 2,3-Dihydroxytoluene. 1,2-Dihydroxy-6-methylcyclohexa-3,5-dienecarboxylate + NAD+ <=> 2,3-Dihydroxytoluene + NADH + CO2 + H+ (R05314, EC 1.3.1.68). Catalysed by dihydroxycyclohexadiene carboxylate dehydrogenase: JL100_027665.
(7) New starting compound: m-Methylbenzoate <=> 1,6-Dihydroxy-5-methylcyclohexa-2,4-dienecarboxylate. m-Methylbenzoate + NADH + Oxygen + H+ <=> 1,6-Dihydroxy-5-methylcyclohexa-2,4-dienecarboxylate + NAD+ (R05665, EC 1.14.12.-). Catalysed by benzoate/toluate 1,2-dioxygenase subunit alpha: benA; benzoate/toluate 1,2-dioxygenase subunit beta: benB; benzoate/toluate 1,2-dioxygenase reductase component: JL100_027660.
(8) 1,6-Dihydroxy-5-methylcyclohexa-2,4-dienecarboxylate <=> 2,3-Dihydroxytoluene. 1,6-Dihydroxy-5-methylcyclohexa-2,4-dienecarboxylate + NAD+ <=> 2,3-Dihydroxytoluene + CO2 + NADH + H+ (R05309, EC 1.3.1.-). Catalysed by dihydroxycyclohexadiene carboxylate dehydrogenase: JL100_027665.

Siroheme biosynthesis, glutamyl-tRNA => siroheme (module M00846, complete in this genome)
(1) L-Glutamyl-tRNA(Glu) <=> (S)-4-Amino-5-oxopentanoate. Reaction R04109 (hemA), as in step 2 of module M00121.
(2) (S)-4-Amino-5-oxopentanoate <=> 5-Aminolevulinate. Reaction R02272 (JL100_036075), as in step 3 of module M00121.
(3) 5-Aminolevulinate <=> Porphobilinogen. Reaction R00036 (hemB), as in step 4 of module M00121.
(4) Porphobilinogen <=> Hydroxymethylbilane. Reaction R00084 (hemC), as in step 5 of module M00121.
(5) Hydroxymethylbilane <=> Uroporphyrinogen III. Reaction R03165 (JL100_029385), as in step 6 of module M00121.
(6) Uroporphyrinogen III <=> Precorrin 2. 2 S-Adenosyl-L-methionine + Uroporphyrinogen III <=> 2 S-Adenosyl-L-homocysteine + Precorrin 2 (R03194, EC 2.1.1.107). Catalysed by uroporphyrin-III C-methyltransferase / precorrin-2 dehydrogenase / sirohydrochlorin ferrochelatase: cysG (JL100_019925); uroporphyrin-III C-methyltransferase: cobA (JL100_011050), cobA (JL100_027765).
(7) Precorrin 2 <=> Sirohydrochlorin. Precorrin 2 + NAD+ <=> Sirohydrochlorin + NADH + H+ (R03947, EC 1.3.1.76). Catalysed by uroporphyrin-III C-methyltransferase / precorrin-2 dehydrogenase / sirohydrochlorin ferrochelatase: cysG; precorrin-2 dehydrogenase: JL100_026990.
(8) Sirohydrochlorin <=> Siroheme. Siroheme + 2 H+ <=> Fe2+ + Sirohydrochlorin (R02864, EC 4.99.1.4). Catalysed by uroporphyrin-III C-methyltransferase / precorrin-2 dehydrogenase / sirohydrochlorin ferrochelatase: cysG.

PreQ1 biosynthesis, GTP => 7-Aminomethyl-7-deazaguanine (module M00988, complete in this genome)
(1) GTP <=> Formamidopyrimidine nucleoside triphosphate. GTP + H2O <=> Formamidopyrimidine nucleoside triphosphate (R00428, EC 3.5.4.16). Catalysed by GTP cyclohydrolase IA: folE (JL100_023460).
(2) Formamidopyrimidine nucleoside triphosphate <=> 2,5-Diaminopyrimidine nucleoside triphosphate. Formamidopyrimidine nucleoside triphosphate + H2O <=> 2,5-Diaminopyrimidine nucleoside triphosphate + Formate (R05046, EC 3.5.4.16). Catalysed by GTP cyclohydrolase IA: folE.
(3) 2,5-Diaminopyrimidine nucleoside triphosphate <=> 2,5-Diamino-6-(5'-triphosphoryl-3',4'-trihydroxy-2'-oxopentyl)-amino-4-oxopyrimidine (R05048, EC 3.5.4.16). Catalysed by GTP cyclohydrolase IA: folE.
(4) 2,5-Diamino-6-(5'-triphosphoryl-3',4'-trihydroxy-2'-oxopentyl)-amino-4-oxopyrimidine <=> 7,8-Dihydroneopterin 3'-triphosphate. 7,8-Dihydroneopterin 3'-triphosphate + H2O <=> 2,5-Diamino-6-(5'-triphosphoryl-3',4'-trihydroxy-2'-oxopentyl)-amino-4-oxopyrimidine (R04639, EC 3.5.4.16). Catalysed by GTP cyclohydrolase IA: folE.
(5) 7,8-Dihydroneopterin 3'-triphosphate <=> 6-Carboxy-5,6,7,8-tetrahydropterin. 7,8-Dihydroneopterin 3'-triphosphate + H2O <=> 6-Carboxy-5,6,7,8-tetrahydropterin + Acetaldehyde + Triphosphate (R09959, EC 4.1.2.50). Catalysed by 6-pyruvoyltetrahydropterin/6-carboxytetrahydropterin synthase: JL100_001310.
(6) 6-Carboxy-5,6,7,8-tetrahydropterin <=> 7-Carboxy-7-carbaguanine. 6-Carboxy-5,6,7,8-tetrahydropterin <=> 7-Carboxy-7-carbaguanine + Ammonia (R10002, EC 4.3.99.3). Catalysed by 7-carboxy-7-deazaguanine synthase: queE (JL100_016120).
(7) 7-Carboxy-7-carbaguanine <=> 7-Cyano-7-carbaguanine. 2 ATP + Ammonia + 7-Carboxy-7-carbaguanine <=> 2 AMP + 2 Diphosphate + 7-Cyano-7-carbaguanine (R09978, EC 6.3.4.20). Catalysed by 7-cyano-7-deazaguanine synthase: queC (JL100_016115).
(8) 7-Cyano-7-carbaguanine <=> 7-Aminomethyl-7-carbaguanine. 7-Aminomethyl-7-carbaguanine + 2 NADP+ <=> 7-Cyano-7-carbaguanine + 2 NADPH + 2 H+ (R07605, EC 1.7.1.13). Catalysed by 7-cyano-7-deazaguanine reductase: queF (JL100_001955).

Shikimate pathway, phosphoenolpyruvate + erythrose-4P => chorismate (module M00022, complete in this genome)
(1) Phosphoenolpyruvate + D-Erythrose 4-phosphate <=> 2-Dehydro-3-deoxy-D-arabino-heptonate 7-phosphate. Phosphoenolpyruvate + D-Erythrose 4-phosphate + H2O <=> 2-Dehydro-3-deoxy-D-arabino-heptonate 7-phosphate + Orthophosphate (R01826, EC 2.5.1.54). Catalysed by 3-deoxy-7-phosphoheptulonate synthase: JL100_012980.
(2) 2-Dehydro-3-deoxy-D-arabino-heptonate 7-phosphate <=> 3-Dehydroquinate. 2-Dehydro-3-deoxy-D-arabino-heptonate 7-phosphate <=> 3-Dehydroquinate + Orthophosphate (R03083, EC 4.2.3.4). Catalysed by 3-dehydroquinate synthase: aroB (JL100_001875).
(3) 3-Dehydroquinate <=> 3-Dehydroshikimate. 3-Dehydroquinate <=> 3-Dehydroshikimate + H2O (R03084, EC 4.2.1.10). Catalysed by 3-dehydroquinate dehydratase II: aroQ (JL100_006805).
(4) 3-Dehydroshikimate <=> Shikimate. Shikimate + NADP+ <=> 3-Dehydroshikimate + NADPH + H+ (R02413, EC 1.1.1.25). Catalysed by shikimate dehydrogenase: JL100_028895.
(5) Shikimate <=> Shikimate 3-phosphate. ATP + Shikimate <=> ADP + Shikimate 3-phosphate (R02412, EC 2.7.1.71). Catalysed by shikimate kinase: JL100_001880.
(6) Shikimate 3-phosphate <=> 5-O-(1-Carboxyvinyl)-3-phosphoshikimate. Phosphoenolpyruvate + Shikimate 3-phosphate <=> Orthophosphate + 5-O-(1-Carboxyvinyl)-3-phosphoshikimate (R03460, EC 2.5.1.19). Catalysed by 3-phosphoshikimate 1-carboxyvinyltransferase: aroA (JL100_021760).
(7) 5-O-(1-Carboxyvinyl)-3-phosphoshikimate <=> Chorismate. 5-O-(1-Carboxyvinyl)-3-phosphoshikimate <=> Chorismate + Orthophosphate (R01714, EC 4.2.3.5). Catalysed by chorismate synthase: aroC (JL100_017490).

Glyoxylate cycle (module M00012, complete in this genome)
(1) Acetyl-CoA + Oxaloacetate <=> Citrate. Reaction R00351 (gltA), as in step 1 of module M00009.
(2) Citrate <=> cis-Aconitate. Reaction R01325 (acnA, acnB), as in step 2 of module M00009.
(3) cis-Aconitate <=> Isocitrate. Reaction R01900 (acnA, acnB), as in step 2 of module M00009.
(4) Isocitrate <=> Glyoxylate. Isocitrate <=> Succinate + Glyoxylate (R00479, EC 4.1.3.1). Catalysed by isocitrate/methylisocitrate lyase: aceA (JL100_001800).
(5) Acetyl-CoA + Glyoxylate <=> (S)-Malate. (S)-Malate + CoA <=> Acetyl-CoA + H2O + Glyoxylate (R00472, EC 2.3.3.9). Catalysed by malate synthase: JL100_004625. Alternatively: L-Malyl-CoA <=> Acetyl-CoA + Glyoxylate (R00473, EC 4.1.3.24). Catalysed by malyl-CoA/(S)-citramalyl-CoA lyase: JL100_003365. Then: L-Malyl-CoA + H2O <=> (S)-Malate + CoA (R10612). No gene is listed for this reaction.
(6) (S)-Malate <=> Oxaloacetate. Reaction R00342 (mdh), as in step 10 of module M00009.

Betaine degradation, bacteria, betaine => pyruvate (module M00975, complete in this genome)
(1) Betaine <=> N,N-Dimethylglycine. Betaine + NADH + H+ + Oxygen <=> N,N-Dimethylglycine + NAD+ + Formaldehyde + H2O (R13016, EC 1.14.13.251). Catalysed by glycine betaine monooxygenase A: JL100_026590; glycine betaine monooxygenase B: JL100_026585.
(2) N,N-Dimethylglycine <=> Sarcosine. N,N-Dimethylglycine + 2 Oxidized ferredoxin + H2O <=> Sarcosine + Formaldehyde + 2 Reduced ferredoxin + 2 H+ (R13028, EC 1.5.7.3). Catalysed by N,N-dimethylglycine/sarcosine dehydrogenase: JL100_026635; N,N-dimethylglycine/sarcosine dehydrogenase ferredoxin subunit: JL100_026630; N,N-dimethylglycine/sarcosine catabolism electron transfer flavoprotein subunit alpha: JL100_026625; N,N-dimethylglycine/sarcosine catabolism electron transfer flavoprotein subunit beta: JL100_026620.
(3) Sarcosine <=> Glycine. Sarcosine + H2O + Oxygen <=> Glycine + Formaldehyde + Hydrogen peroxide (R00610, EC 1.5.3.1). Catalysed by sarcosine oxidase, subunit alpha: JL100_026660; sarcosine oxidase, subunit beta: JL100_026670; sarcosine oxidase, subunit delta: JL100_026665; sarcosine oxidase, subunit gamma: JL100_026655. Alternatively: Sarcosine + Tetrahydrofolate + Oxygen <=> Glycine + 5,10-Methylenetetrahydrofolate + Hydrogen peroxide (R12967, EC 1.5.3.24). Catalysed by sarcosine oxidase, subunit alpha: JL100_026660; sarcosine oxidase, subunit beta: JL100_026670; sarcosine oxidase, subunit delta: JL100_026665; sarcosine oxidase, subunit gamma: JL100_026655. Alternatively: Sarcosine + 2 Oxidized ferredoxin + H2O <=> Glycine + Formaldehyde + 2 Reduced ferredoxin + 2 H+ (R13029, EC 1.5.7.3). Catalysed by N,N-dimethylglycine/sarcosine dehydrogenase: JL100_026635; N,N-dimethylglycine/sarcosine dehydrogenase ferredoxin subunit: JL100_026630; N,N-dimethylglycine/sarcosine catabolism electron transfer flavoprotein subunit alpha: JL100_026625; N,N-dimethylglycine/sarcosine catabolism electron transfer flavoprotein subunit beta: JL100_026620.
(4) Glycine <=> L-Serine. 5,10-Methylenetetrahydrofolate + Glycine + H2O <=> Tetrahydrofolate + L-Serine (R00945, EC 2.1.2.1). Catalysed by glycine hydroxymethyltransferase: JL100_025645, JL100_026645.
(5) L-Serine <=> Pyruvate. L-Serine <=> Pyruvate + Ammonia (R00220, EC 4.3.1.17, 4.3.1.19). Catalysed by L-serine dehydratase: JL100_026650; threonine dehydratase: JL100_008515, JL100_011560, ilvA (JL100_022935).

UDP-MurNAc biosynthesis, Fru-6P => UDP-MurNAc (module M00995, complete in this genome)
(1) D-Fructose 6-phosphate <=> D-Glucosamine 6-phosphate. L-Glutamine + D-Fructose 6-phosphate <=> L-Glutamate + D-Glucosamine 6-phosphate (R00768, EC 2.6.1.16). Catalysed by glutamine---fructose-6-phosphate transaminase (isomerizing): glmS (JL100_005905).
(2) D-Glucosamine 6-phosphate <=> alpha-D-Glucosamine 1-phosphate. alpha-D-Glucosamine 1-phosphate <=> D-Glucosamine 6-phosphate (R02060, EC 5.4.2.10). Catalysed by phosphoglucosamine mutase: glmM (JL100_010820).
(3) alpha-D-Glucosamine 1-phosphate <=> N-Acetyl-alpha-D-glucosamine 1-phosphate. Acetyl-CoA + alpha-D-Glucosamine 1-phosphate <=> CoA + N-Acetyl-alpha-D-glucosamine 1-phosphate (R05332, EC 2.3.1.157). Catalysed by bifunctional UDP-N-acetylglucosamine pyrophosphorylase / glucosamine-1-phosphate N-acetyltransferase: glmU (JL100_005060).
(4) N-Acetyl-alpha-D-glucosamine 1-phosphate <=> UDP-N-acetyl-alpha-D-glucosamine. UTP + N-Acetyl-alpha-D-glucosamine 1-phosphate <=> Diphosphate + UDP-N-acetyl-alpha-D-glucosamine (R00416, EC 2.7.7.23). Catalysed by bifunctional UDP-N-acetylglucosamine pyrophosphorylase / glucosamine-1-phosphate N-acetyltransferase: glmU.
(5) UDP-N-acetyl-alpha-D-glucosamine <=> UDP-N-acetyl-3-(1-carboxyvinyl)-D-glucosamine. Phosphoenolpyruvate + UDP-N-acetyl-alpha-D-glucosamine <=> UDP-N-acetyl-3-(1-carboxyvinyl)-D-glucosamine + Orthophosphate (R00660, EC 2.5.1.7). Catalysed by UDP-N-acetylglucosamine 1-carboxyvinyltransferase: murA (JL100_004860), JL100_006725.
(6) UDP-N-acetyl-3-(1-carboxyvinyl)-D-glucosamine <=> UDP-N-acetylmuramate. UDP-N-acetylmuramate + NAD+ <=> UDP-N-acetyl-3-(1-carboxyvinyl)-D-glucosamine + NADH + H+ (R03191, EC 1.3.1.98). Catalysed by UDP-N-acetylmuramate dehydrogenase: murB (JL100_006720), murB (JL100_020760). Alternatively: UDP-N-acetylmuramate + NADP+ <=> UDP-N-acetyl-3-(1-carboxyvinyl)-D-glucosamine + NADPH + H+ (R03192, EC 1.3.1.98). Catalysed by UDP-N-acetylmuramate dehydrogenase: murB.

Tryptophan biosynthesis, chorismate => tryptophan (module M00023, complete in this genome)
(1) Chorismate <=> Anthranilate. Chorismate + Ammonia <=> Anthranilate + Pyruvate + H2O (R00985, EC 4.1.3.27). Catalysed by anthranilate synthase component I: trpE (JL100_012310); anthranilate synthase component II: JL100_012330; anthranilate synthase: JL100_011440. Alternatively: Chorismate + L-Glutamine <=> Anthranilate + Pyruvate + L-Glutamate (R00986, EC 4.1.3.27). Catalysed by anthranilate synthase component I: trpE; anthranilate synthase component II: JL100_012330; anthranilate synthase: JL100_011440.
(2) Anthranilate <=> N-(5-Phospho-D-ribosyl)anthranilate. N-(5-Phospho-D-ribosyl)anthranilate + Diphosphate <=> Anthranilate + 5-Phospho-alpha-D-ribose 1-diphosphate (R01073, EC 2.4.2.18). Catalysed by anthranilate phosphoribosyltransferase: trpD (JL100_012335).
(3) N-(5-Phospho-D-ribosyl)anthranilate <=> 1-(2-Carboxyphenylamino)-1-deoxy-D-ribulose 5-phosphate (R03509, EC 5.3.1.24). Catalysed by phosphoribosylanthranilate isomerase: JL100_021695.
(4) 1-(2-Carboxyphenylamino)-1-deoxy-D-ribulose 5-phosphate <=> Indoleglycerol phosphate. 1-(2-Carboxyphenylamino)-1-deoxy-D-ribulose 5-phosphate <=> Indoleglycerol phosphate + CO2 + H2O (R03508, EC 4.1.1.48). Catalysed by indole-3-glycerol phosphate synthase: trpC (JL100_012340).
(5) Indoleglycerol phosphate <=> L-Tryptophan. L-Serine + Indoleglycerol phosphate <=> L-Tryptophan + D-Glyceraldehyde 3-phosphate + H2O (R02722, EC 4.2.1.20). Catalysed by tryptophan synthase alpha chain: trpA (JL100_004915); tryptophan synthase beta chain: trpB (JL100_004910).

Ornithine biosynthesis, glutamate => ornithine (module M00028, complete in this genome)
(1) L-Glutamate <=> N-Acetyl-L-glutamate. Acetyl-CoA + L-Glutamate <=> CoA + N-Acetyl-L-glutamate (R00259, EC 2.3.1.1). Catalysed by glutamate N-acetyltransferase / amino-acid N-acetyltransferase: argJ (JL100_003425); N-acetylglutamate synthase: JL100_014270.
(2) N-Acetyl-L-glutamate <=> N-Acetyl-L-glutamate 5-phosphate. ATP + N-Acetyl-L-glutamate <=> ADP + N-Acetyl-L-glutamate 5-phosphate (R02649, EC 2.7.2.8). Catalysed by acetylglutamate kinase: argB (JL100_023715).
(3) N-Acetyl-L-glutamate 5-phosphate <=> N-Acetyl-L-glutamate 5-semialdehyde. N-Acetyl-L-glutamate 5-semialdehyde + Orthophosphate + NADP+ <=> N-Acetyl-L-glutamate 5-phosphate + NADPH + H+ (R03443, EC 1.2.1.38). Catalysed by N-acetyl-gamma-glutamyl-phosphate reductase: argC (JL100_025600).
